Xylene degradation - Arthrobacter sp. NyZ413
KEGG pathway artn00622
Organism: Arthrobacter sp. NyZ413 (Prokaryotes > Bacteria > Actinomycetota > Arthrobacter)
Derived from the reference map by orthology, which does not show that the pathway is active here.
Class: Metabolism > Xenobiotics biodegradation and metabolism

## Reactions
- 4-Methylcatechol => 2-Hydroxy-5-methyl-cis,cis-muconic semialdehyde. 4-Methylcatechol + Oxygen <=> 2-Hydroxy-5-methyl-cis,cis-muconic semialdehyde (R05295, EC 1.13.11.2). Catalysed by catechol 2,3-dioxygenase: ABCW42_13045.
- 2-Hydroxy-5-methyl-cis,cis-muconate <=> 2-Oxo-5-methyl-cis-muconate (R05389, EC 5.3.2.6). Catalysed by 4-oxalocrotonate tautomerase: ABCW42_17700.
- 2,3-Dihydroxytoluene => 2-Hydroxy-6-keto-2,4-heptadienoate. 2,3-Dihydroxytoluene + Oxygen <=> 2-Hydroxy-6-keto-2,4-heptadienoate (R04089, EC 1.13.11.2). Catalysed by catechol 2,3-dioxygenase: ABCW42_13045.
